Tyrosine metabolism in Escherichia hermannii NBRC 105704
Subsystem of AGORA 1.03 Escherichia hermannii NBRC 105704, a genome-scale metabolic model of Escherichia hermannii NBRC 105704. It holds 7 reactions and 10 genes.

- 3,4-Dihydroxymandelaldehyde + H+ + NADH <=> 3,4-Dihydroxyphenylethyleneglycol + NAD+ in the cytosol. 3, 4-Dihydroxyphenylethyleneglycol:NAD+ Oxidoreductase (EC 1.1.1.1), encoded by g.24323.CDS.2109 or g.24323.CDS.3192 or g.24323.CDS.2060 or g.24323.CDS.1301 or g.24323.CDS.1253 or g.24323.CDS.3905.
- L-dopa + H+ => CO2 + dopaminium(1+) in the cytosol. 3-Hydroxy-L-Tyrosine Carboxy-Lyase (EC 4.1.1.28), encoded by g.24323.CDS.2880.
- L-Arogenate + NAD+ <=> CO2 + NADH + L-tyrosine in the cytosol. Arogenate dehydrogenase (NAD+), encoded by 1115512.3.peg.3511.
- H+ + L-tyrosine => CO2 + tyraminium in the cytosol. L-Tyrosine Carboxy-Lyase (EC 4.1.1.25, 4.1.1.28), encoded by g.24323.CDS.2880.
- 2-Oxoglutarate + L-tyrosine <=> 3-(4-hydroxyphenyl)pyruvate + L-glutamate(1-) in the cytosol. Tyrosine Transaminase (EC 2.6.1.1, 2.6.1.5, 2.6.1.57), encoded by 1115512.3.peg.1581.
- NAD+ + Prephenate => 3-(4-hydroxyphenyl)pyruvate + CO2 + NADH in the cytosol. prephenate dehydrogenase (EC 1.3.1.12), encoded by 1115512.3.peg.3511.
- NADP+ + Prephenate => 3-(4-hydroxyphenyl)pyruvate + CO2 + NADPH in the cytosol. PrephenateNADP+ oxidoreductase(decarboxylating) (EC 1.3.1.13), encoded by g.24323.CDS.3381.